One subsystem of Lactobacillus plantarum strain Nizo3894 (Tjmoutinho/Lactobacillus), a genome-scale metabolic model of Lactiplantibacillus plantarum: 7 reactions and 5 genes.
The model file names no subsystems; reactions are grouped by the subsystem or pathway that their identifiers have in BiGG, VMH, KEGG or MetaCyc, so a group may be only a fragment of its pathway.

- ATP + L-Lysine + UDP-N-acetylmuramoyl-L-alanyl-D-glutamate ⇌ ADP + Phosphate + H+ + UDP-N-acetylmuramoyl-L-alanyl-D-glutamyl-L-lysine in the cytosol. UDP-N-acetylmuramoyl-L-alanyl-D-glutamate:L-lysine gamma-ligase (ADP-forming) (EC 6.3.2.7), encoded by 1590_._223_._peg_._1432.
- H2O + Bactoprenyl diphosphate → Phosphate + 2 H+ + Undecaprenylphosphate in the cytosol. Undecaprenyl-diphosphate phosphohydrolase (EC 3.6.1.27), encoded by 1590_._223_._peg_._2803.
- Undecaprenylphosphate + UDPMurAc(oyl-L-Ala-D-gamma-Glu-L-Lys-D-Ala-D-Ala) ⇌ UMP + MurAc(oyl-L-Ala-D-gamma-Glu-L-Lys-D-Ala-D-Ala)-diphospho- undecaprenol in the cytosol. UDPMurAc(oyl-L-Ala-D-gamma-Glu-L-Lys-D-Ala-D-Ala):undecaprenyl-phosphate phospho-N-acetylmuramoyl-pentapeptide-transferase (EC 2.7.8.13), encoded by 1590_._223_._peg_._655.
- Undecaprenylphosphate + UDP-N-acetylmuramoyl-L-alanyl-D-glutamyl-6-carboxy-L-lysyl-D-alanyl- D-alanine ⇌ UMP + Undecaprenyl-diphospho-N-acetylmuramoyl-L-alanyl-D-glutamyl-meso-2-6-diaminopimeloyl-D-alanyl-D-alanine in the cytosol. UDP-N-acetylmuramoyl-L-alanyl-gamma-D-glutamyl-meso-2,6-diaminopimeloyl-D-alanyl-D-alanine:undecaprenyl-phosphate phospho-N-acetylmuramoyl-pentapeptide-transferase (EC 2.7.8.13), encoded by 1590_._223_._peg_._655.
- UDP-N-acetylglucosamine + Undecaprenyl-diphospho-N-acetylmuramoyl-L-alanyl-D-glutamyl-meso-2-6-diaminopimeloyl-D-alanyl-D-alanine ⇌ UDP + Undecaprenyl-diphospho-N-acetylmuramoyl--N-acetylglucosamine-L-ala-D-glu-meso-2-6-diaminopimeloyl-D-ala-D-ala in the cytosol. UDP-N-acetyl-D-glucosamine:undecaprenyl-diphospho-N-acetylmuramoyl-L-alanyl-gamma-D-glutamyl-meso-2,6-diaminopimeloyl-D-alanyl-D-alanine 4-beta-N-acetylglucosaminlytransferase (EC 2.4.1.227), encoded by 1590_._223_._peg_._657.
- UDP-N-acetylglucosamine + MurAc(oyl-L-Ala-D-gamma-Glu-L-Lys-D-Ala-D-Ala)-diphospho- undecaprenol ⇌ UDP + Undecaprenyl-diphospho-N-acetylmuramoyl-(N-acetylglucosamine)-L-alanyl-gamma-D-glutamyl-L-lysyl-D-alanyl-D-alanine in the cytosol. UDP-N-acetyl-D-glucosamine:N-acetyl-alpha-D-muramyl(oyl-L-Ala-gamma-D-Glu-L-Lys-D-Ala-D-Ala)-diphosphoundecaprenol 4-beta-N-acetylglucosaminlytransferase (EC 2.4.1.227), encoded by 1590_._223_._peg_._657.
- ATP + NH3 + Undecaprenyl-diphospho-N-acetylmuramoyl-(N-acetylglucosamine)-L-alanyl-gamma-D-glutamyl-L-lysyl-D-alanyl-D-alanine → ADP + Phosphate + H+ + Undecaprenyl-diphospho-N-acetylmuramoyl-(N-acetylglucosamine)-L-alanyl-D-isoglutaminyl-L-lysyl-D-alanyl-D-alanine in the cytosol. Undecaprenyl-diphospho-N-acetylmuramoyl-(N-acetylglucosamine)-L-alanyl-gamma-D-glutamyl-L-lysyl-D-alanyl-D-alanine:ammonia ligase (ADP-forming) (EC 6.3.5.-), encoded by 1590_._223_._peg_._1421.

Subsystem: Peptidoglycan biosynthesis